SRR9275369.asm1 (Gibbons-Lab/2021_microbiome_course_data): Polyprenyl Metabolism
Organism: an organism or community that the file does not name
8 reactions and 3 genes.
The model file names no subsystems; reactions are grouped by the subsystem or pathway that their identifiers have in BiGG, VMH, KEGG or MetaCyc, so a group may be only a fragment of its pathway.

1. HMEDS
   2-C-methyl-D-erythritol 2,4-cyclodiphosphate + 2 Reduced ferredoxin -> 2 Oxidized ferredoxin + H2O + Hmbpp c  (cytosol)
   Genes: k141_37_17

2. HMEDR
   2 H+ + Hmbpp c + NADH -> H2O + Isopentenyl diphosphate + NAD+  (cytosol)
   Genes: k141_24_31

3. DCPDPS
   Farnesyl diphosphate + 7 Isopentenyl diphosphate -> (E,E,E,E,E,E,E,Z,Z) Decaprenyl diphosphate + 7 Diphosphate  (cytosol)

4. UDPDPS2
   (E,E,E,E,E,E,E,Z,Z) Decaprenyl diphosphate + Isopentenyl diphosphate + H+ -> Diphosphate + Undecaprenyl diphosphate  (cytosol)
   Genes: k141_37_19

5. Decaprenyl synthase (DPPS), EC 2.5.1.91
   Farnesyl diphosphate + 7 Isopentenyl diphosphate -> All trans Decaprenyl diphosphate + 7 Diphosphate  (cytosol)
   Genes: k141_37_19

6. Undecaprenyl-diphosphate synthase (UDPDPS)
   All trans Decaprenyl diphosphate + Isopentenyl diphosphate + H+ -> Diphosphate + Undecaprenyl diphosphate  (cytosol)
   Genes: k141_37_19

7. IPDPUDCT
   Geranylgeranyl diphosphate + 7 Isopentenyl diphosphate + H+ -> 7 Diphosphate + Undecaprenyl diphosphate  (cytosol)
   Genes: k141_37_19

8. 2C-methyl-D-erythritol 2,4 cyclodiphosphate dehydratase (MECDPDH)
   2-C-methyl-D-erythritol 2,4-cyclodiphosphate + H+ -> 1-hydroxy-2-methyl-2-(E)-butenyl 4-diphosphate + H2O  (cytosol)
   Genes: k141_37_17

Genes: k141_37_19, k141_24_31, k141_37_17